One subsystem of 46228.0 (lanl/friendlyNets), a genome-scale metabolic model of [Ruminococcus] lactaris: 12 reactions and 7 genes.
The model file names no subsystems; reactions are grouped by the subsystem or pathway that their identifiers have in BiGG, VMH, KEGG or MetaCyc, so a group may be only a fragment of its pathway.

reaction | equation | compartment | EC | gene rule | PMID
ATP:pantothenate 4'-phosphotransferase | PAN + ATP => ADP + H+ + 4-phosphopantothenate | cytosol | 2.7.1.33 | WP_023920466.1 | -
(R)-4'-Phosphopantothenate:L-cysteine ligase | CTP + L-Cysteine + 4-phosphopantothenate => (R)-4'-Phosphopantothenoyl-L-cysteine + PPi + CMP + 2 H+ | cytosol | 6.3.2.5 | WP_270187635.1 | -
N-[(R)-4'-Phosphopantothenoyl]-L-cysteine carboxy-lyase | H+ + (R)-4'-Phosphopantothenoyl-L-cysteine => CO2 + Phosphopantetheine | cytosol | 4.1.1.36 | WP_270187635.1 | -
ATP:pantetheine-4'-phosphate adenylyltransferase | Phosphopantetheine + ATP => PPi + Dephospho-CoA | cytosol | 2.7.7.3 | WP_005609984.1 | -
ATP:dephospho-CoA 3'-phosphotransferase | Dephospho-CoA + ATP => ADP + CoA + H+ | cytosol | 2.7.1.24 | WP_023923038.1 | -
(R)-4'-Phosphopantothenate:L-cysteine ligase | ATP + L-Cysteine + 4-phosphopantothenate => PPi + AMP + 2 H+ + (R)-4'-Phosphopantothenoyl-L-cysteine | cytosol | 6.3.2.5, 6.3.2.51 | WP_270187635.1 | -
ATP:pantothenate 4'-phosphotransferase | N-Pantothenoylcysteine + ATP => ADP + H+ + (R)-4'-Phosphopantothenoyl-L-cysteine | cytosol | 2.7.1.33 | WP_023920466.1 | -
(R)-Pantoate:NADP+ 2-oxidoreductase | Pantoate + NADP <=> 2-Dehydropantoate + NADPH + H+ | cytosol | 1.1.1.169 | WP_270187595.1 | -
ATP:pantothenate 4'-phosphotransferase | Pantetheine + ATP => ADP + H+ + Phosphopantetheine | cytosol | 2.7.1.33, 2.7.1.34 | WP_023920466.1 | -
2,3-Dihydroxy-3-methylbutanoate:NADP+ oxidoreductase (isomerizing) | ALCTT + NADPH + H+ <=> NADP + 2,3-Dihydroxy-isovalerate | cytosol | 1.1.1.86 | WP_118213088.1 | -
2,3-Dihydroxy-3-methylbutanoate hydro-lyase | 2,3-Dihydroxy-isovalerate => 3-Methyl-2-oxobutanoate + H2O | cytosol | 4.2.1.9 | WP_270187745.1 | -
CoA:apo-[acyl-carrier-protein] pantetheinephosphotransferase | CoA + apo-ACP => Adenosine 3-5-bisphosphate + ACP | cytosol | 2.7.8.-, 2.7.8.7 | - | -

Subsystem: Pantothenate and CoA biosynthesis